Lactobacillus paracasei subsp. paracasei ATCC 25302 (Tjmoutinho/Lactobacillus): Lysine biosynthesis
Organism: Lacticaseibacillus paracasei subsp. paracasei ATCC 25302 = DSM 5622 = JCM 8130
8 reactions and 6 genes.
The model file names no subsystems; reactions are grouped by the subsystem or pathway that their identifiers have in BiGG, VMH, KEGG or MetaCyc, so a group may be only a fragment of its pathway.

- 2-Oxoglutarate + N-acetyl-LL-2,6-diaminopimelate <=> L-Glutamate + L-2-Acetamido-6-oxopimelate in the cytosol. Acetyl-L,L-diaminopimelate aminotransferase (EC 2.6.1.-), encoded by 525337_._3_._peg_._1281 or 525337_._3_._peg_._2758.
- H2O + Acetyl-CoA + tetrahydrodipicolinate <=> CoA + L-2-Acetamido-6-oxopimelate in the cytosol. Acetyl-CoA:L-2,3,4,5-tetrahydrodipicolinate N2-acetyltransferase (EC 2.3.1.89), encoded by 525337_._3_._peg_._1775.
- H2O + N-acetyl-LL-2,6-diaminopimelate <=> Acetate + LL-2,6-Diaminopimelate in the cytosol. N6-Acetyl-LL-2,6-diaminoheptanedioate amidohydrolase (EC 3.5.1.47), encoded by 525337_._3_._peg_._1776.
- LL-2,6-Diaminopimelate <=> meso-2,6-Diaminopimelate in the cytosol. LL-2,6-Diaminoheptanedioate 2-epimerase (EC 5.1.1.7), encoded by 525337_._3_._peg_._1772.
- H+ + meso-2,6-Diaminopimelate <=> CO2 + L-Lysine in the cytosol. meso-2,6-diaminoheptanedioate carboxy-lyase (L-lysine-forming) (EC 4.1.1.20), encoded by 525337_._3_._peg_._1774.
- ATP + meso-2,6-Diaminopimelate + UDP-N-acetylmuramoyl-L-alanyl-D-glutamate => ADP + Phosphate + H+ + UDP-N-acetylmuramoyl-L-alanyl-D-gamma-glutamyl-meso-2-6-diaminopimelate in the cytosol. UDP-N-acetylmuramoyl-L-alanyl-D-glutamate:(L)-meso-2,6-diaminoheptanedioate gamma-ligase (ADP-forming) (EC 6.3.2.13), no gene assigned.
- ATP + Ala-Ala + UDP-N-acetylmuramoyl-L-alanyl-D-gamma-glutamyl-meso-2-6-diaminopimelate => ADP + Phosphate + H+ + UDP-N-acetylmuramoyl-L-alanyl-D-glutamyl-6-carboxy-L-lysyl-D-alanyl- D-alanine in the cytosol. UDP-N-acetylmuramoyl-L-alanyl-D-glutamyl-meso-2,6-diaminoheptanedioate:D-alanyl-D-alanine ligase(ADP-forming) (EC 6.3.2.10, 6.3.2.15), no gene assigned.
- L-2-Amino-6-oxopimelate => H2O + H+ + tetrahydrodipicolinate in the cytosol. rxn03012 (EC 3.5.99.-), no gene assigned.